Taurine and hypotaurine metabolism in Acinetobacter baumannii (strain TCDC-AB0715)
Subsystem of Path2Models BMID000000142428, a genome-scale metabolic model of Acinetobacter baumannii (strain TCDC-AB0715). It holds 6 reactions and 10 genes.
The model assigns no subsystems; reactions are grouped by the KEGG pathway of their KEGG reaction, so a group may be only a fragment of its pathway. Arrows are two-way because the pipeline did not curate directions.

1. L-glutamate:NAD+ oxidoreductase (deaminating) (MNXR32818_i), EC 1.4.1.2, 1.4.1.3, 1.4.1.4
   H2O + NAD(+) + L-glutamate <-> H(+) + NADH(2-) + NH4(+) + 2-oxoglutarate  (intracellular)
   Genes: ABTW07_3547 or ABTW07_1116 or ABTW07_2960 or ABTW07_3598 or ABTW07_3599
   KEGG R00243

2. Taurine, 2-oxoglutarate:O2 oxidoreductase (sulfite-forming) (MNXR4987_i), EC 1.14.11.17
   CO(2) + ammonioacetaldehyde + succinate(2-) + HSO(3)(-) <-> 2-oxoglutarate + taurine + dioxygen  (intracellular)
   Genes: ABTW07_1645
   KEGG R05320

3. (5-L-glutamyl)-peptide:taurine 5-glutamyltransferase (MNXR59275_i), EC 2.3.2.2
   taurine + (5-L-Glutamyl)-peptide <-> a peptide + 5-Glutamyl-taurine  (intracellular)
   Genes: ABTW07_0890
   KEGG R01687

4. L-Alanine:NAD+ oxidoreductase (deaminating) (MNXR621_i), EC 1.4.1.1
   H2O + L-alanine zwitterion + NAD(+) <-> H(+) + NADH(2-) + NH4(+) + pyruvate  (intracellular)
   Genes: ABTW07_1667
   KEGG R00396

5. acetyl-CoA:phosphate acetyltransferase (MNXR4502_i), EC 2.3.1.8
   CoA + acetyl phosphate(2-) <-> acetyl-CoA(4-) + phosphate  (intracellular)
   Genes: ABTW07_0522
   KEGG R00230

6. ATP:acetate phosphotransferase (MNXR390_i), EC 2.7.2.1, 2.7.2.15
   acetyl phosphate(2-) + ADP <-> acetate + ATP  (intracellular)
   Genes: ABTW07_0523
   KEGG R00315

Genes: ABTW07_3547, ABTW07_1116, ABTW07_2960, ABTW07_3598, ABTW07_3599, ABTW07_1645, ABTW07_0522, ABTW07_0890, ABTW07_0523, ABTW07_1667